Probable phospholipid-transporting ATPase IK (gene ATP8B3, UniProt O60423, HMDBP01489, locus 19p13.3); also called ATPase class I type 8B member 3 (part 17 of 22)

Organism: Homo sapiens

Associated metabolites:
PA(20:4(5Z,8Z,11Z,14Z)/20:4(6Z,8E,10E,14Z)-2OH(5S,12R)); PA(20:4(5Z,8Z,11Z,14Z)/20:4(7E,9E,11Z,13E)-3OH(5S,6R,15S)); PA(20:4(5Z,8Z,11Z,14Z)/20:4(8Z,11Z,14Z,17Z)); PA(20:4(5Z,8Z,11Z,14Z)/20:4(8Z,11Z,14Z,17Z)-2OH(5S,6R)); PA(20:4(5Z,8Z,11Z,14Z)/20:5(5Z,8Z,10E,14Z,17Z)-OH(12)); PA(20:4(5Z,8Z,11Z,14Z)/20:5(5Z,8Z,11Z,14Z,16E)-OH(18)); PA(20:4(5Z,8Z,11Z,14Z)/20:5(5Z,8Z,11Z,14Z,16E)-OH(18R)); PA(20:4(5Z,8Z,11Z,14Z)/20:5(5Z,8Z,11Z,14Z,17Z)); PA(20:4(5Z,8Z,11Z,14Z)/20:5(6E,8Z,11Z,14Z,17Z)-OH(5)); PA(20:4(5Z,8Z,11Z,14Z)/20:5(7Z,9Z,11E,13E,17Z)-3OH(5,6,15)); PA(20:4(5Z,8Z,11Z,14Z)/22:0); PA(20:4(5Z,8Z,11Z,14Z)/22:1(13Z)); PA(20:4(5Z,8Z,11Z,14Z)/22:2(13Z,16Z)); PA(20:4(5Z,8Z,11Z,14Z)/22:4(7Z,10Z,13Z,16Z)); PA(20:4(5Z,8Z,11Z,14Z)/22:5(4Z,7Z,10Z,13Z,16Z)); PA(20:4(5Z,8Z,11Z,14Z)/22:5(4Z,7Z,10Z,13Z,19Z)-O(16,17)); PA(20:4(5Z,8Z,11Z,14Z)/22:5(7Z,10Z,13Z,16Z,19Z)); PA(20:4(5Z,8Z,11Z,14Z)/22:6(4Z,7Z,10Z,12E,16Z,19Z)-OH(14)); PA(20:4(5Z,8Z,11Z,14Z)/22:6(4Z,7Z,10Z,13E,15E,19Z)-OH(17)); PA(20:4(5Z,8Z,11Z,14Z)/22:6(4Z,7Z,10Z,13Z,16Z,19Z)); PA(20:4(5Z,8Z,11Z,14Z)/22:6(4Z,7Z,11E,13Z,15E,19Z)-2OH(10S,17)); PA(20:4(5Z,8Z,11Z,14Z)/22:6(4Z,8Z,10Z,13Z,16Z,19Z)-OH(7)); PA(20:4(5Z,8Z,11Z,14Z)/22:6(5Z,7Z,10Z,13Z,16Z,19Z)-OH(4)); PA(20:4(5Z,8Z,11Z,14Z)/22:6(5Z,8E,10Z,13Z,15E,19Z)-2OH(7S, 17S)); PA(20:4(5Z,8Z,11Z,14Z)/24:0); PA(20:4(5Z,8Z,11Z,14Z)/24:1(15Z)); PA(20:4(5Z,8Z,11Z,14Z)/5-iso PGF2VI); PA(20:4(5Z,8Z,11Z,14Z)/6 keto-PGF1alpha); PA(20:4(5Z,8Z,11Z,14Z)/LTE4); PA(20:4(5Z,8Z,11Z,14Z)/PGD1); PA(20:4(5Z,8Z,11Z,14Z)/PGD2); PA(20:4(5Z,8Z,11Z,14Z)/PGE1); PA(20:4(5Z,8Z,11Z,14Z)/PGE2); PA(20:4(5Z,8Z,11Z,14Z)/PGF1alpha); PA(20:4(5Z,8Z,11Z,14Z)/PGF2alpha); PA(20:4(5Z,8Z,11Z,14Z)/PGJ2); PA(20:4(5Z,8Z,11Z,14Z)/TXB2); PA(20:4(6E,8Z,11Z,13E)-2OH(5S,15S)/10:0); PA(20:4(6E,8Z,11Z,13E)-2OH(5S,15S)/12:0); PA(20:4(6E,8Z,11Z,13E)-2OH(5S,15S)/13:0); PA(20:4(6E,8Z,11Z,13E)-2OH(5S,15S)/14:0); PA(20:4(6E,8Z,11Z,13E)-2OH(5S,15S)/14:1(9Z)); PA(20:4(6E,8Z,11Z,13E)-2OH(5S,15S)/15:0); PA(20:4(6E,8Z,11Z,13E)-2OH(5S,15S)/16:0); PA(20:4(6E,8Z,11Z,13E)-2OH(5S,15S)/16:1(9Z)); PA(20:4(6E,8Z,11Z,13E)-2OH(5S,15S)/17:0); PA(20:4(6E,8Z,11Z,13E)-2OH(5S,15S)/18:0); PA(20:4(6E,8Z,11Z,13E)-2OH(5S,15S)/18:1(11Z)); PA(20:4(6E,8Z,11Z,13E)-2OH(5S,15S)/18:1(9Z)); PA(20:4(6E,8Z,11Z,13E)-2OH(5S,15S)/18:2(9Z,11Z)); PA(20:4(6E,8Z,11Z,13E)-2OH(5S,15S)/18:2(9Z,12Z)); PA(20:4(6E,8Z,11Z,13E)-2OH(5S,15S)/18:3(6Z,9Z,12Z)); PA(20:4(6E,8Z,11Z,13E)-2OH(5S,15S)/18:3(9Z,12Z,15Z)); PA(20:4(6E,8Z,11Z,13E)-2OH(5S,15S)/18:4(6Z,9Z,12Z,15Z)); PA(20:4(6E,8Z,11Z,13E)-2OH(5S,15S)/19:0); PA(20:4(6E,8Z,11Z,13E)-2OH(5S,15S)/19:2(10Z,13Z)); PA(20:4(6E,8Z,11Z,13E)-2OH(5S,15S)/20:0); PA(20:4(6E,8Z,11Z,13E)-2OH(5S,15S)/20:1(11Z)); PA(20:4(6E,8Z,11Z,13E)-2OH(5S,15S)/20:2(11Z,14Z)); PA(20:4(6E,8Z,11Z,13E)-2OH(5S,15S)/20:3(5Z,8Z,11Z)); PA(20:4(6E,8Z,11Z,13E)-2OH(5S,15S)/20:3(8Z,11Z,14Z)); PA(20:4(6E,8Z,11Z,13E)-2OH(5S,15S)/20:4(5Z,8Z,11Z,14Z)); PA(20:4(6E,8Z,11Z,13E)-2OH(5S,15S)/20:4(8Z,11Z,14Z,17Z)); PA(20:4(6E,8Z,11Z,13E)-2OH(5S,15S)/20:5(5Z,8Z,11Z,14Z,17Z)); PA(20:4(6E,8Z,11Z,13E)-2OH(5S,15S)/21:0); PA(20:4(6E,8Z,11Z,13E)-2OH(5S,15S)/22:0); PA(20:4(6E,8Z,11Z,13E)-2OH(5S,15S)/22:1(13Z)); PA(20:4(6E,8Z,11Z,13E)-2OH(5S,15S)/22:2(13Z,16Z)); PA(20:4(6E,8Z,11Z,13E)-2OH(5S,15S)/22:4(7Z,10Z,13Z,16Z)); PA(20:4(6E,8Z,11Z,13E)-2OH(5S,15S)/22:5(4Z,7Z,10Z,13Z,16Z)); PA(20:4(6E,8Z,11Z,13E)-2OH(5S,15S)/22:5(7Z,10Z,13Z,16Z,19Z)); PA(20:4(6E,8Z,11Z,13E)-2OH(5S,15S)/22:6(4Z,7Z,10Z,13Z,16Z,19Z)); PA(20:4(6E,8Z,11Z,13E)-2OH(5S,15S)/24:0); PA(20:4(6E,8Z,11Z,13E)-2OH(5S,15S)/24:1(15Z)); PA(20:4(6E,8Z,11Z,13E)-2OH(5S,15S)/2:0); PA(20:4(6E,8Z,11Z,13E)-2OH(5S,15S)/8:0); PA(20:4(6E,8Z,11Z,13E)-2OH(5S,15S)/a-13:0); PA(20:4(6E,8Z,11Z,13E)-2OH(5S,15S)/a-15:0); PA(20:4(6E,8Z,11Z,13E)-2OH(5S,15S)/a-17:0); PA(20:4(6E,8Z,11Z,13E)-2OH(5S,15S)/a-21:0); PA(20:4(6E,8Z,11Z,13E)-2OH(5S,15S)/a-25:0); PA(20:4(6E,8Z,11Z,13E)-2OH(5S,15S)/i-12:0); PA(20:4(6E,8Z,11Z,13E)-2OH(5S,15S)/i-13:0); PA(20:4(6E,8Z,11Z,13E)-2OH(5S,15S)/i-14:0); PA(20:4(6E,8Z,11Z,13E)-2OH(5S,15S)/i-15:0); PA(20:4(6E,8Z,11Z,13E)-2OH(5S,15S)/i-16:0); PA(20:4(6E,8Z,11Z,13E)-2OH(5S,15S)/i-17:0); PA(20:4(6E,8Z,11Z,13E)-2OH(5S,15S)/i-18:0); PA(20:4(6E,8Z,11Z,13E)-2OH(5S,15S)/i-19:0); PA(20:4(6E,8Z,11Z,13E)-2OH(5S,15S)/i-20:0); PA(20:4(6E,8Z,11Z,13E)-2OH(5S,15S)/i-21:0); PA(20:4(6E,8Z,11Z,13E)-2OH(5S,15S)/i-22:0); PA(20:4(6E,8Z,11Z,13E)-2OH(5S,15S)/i-24:0); PA(20:4(6E,8Z,11Z,13E)-2OH(5S,15S)/P-16:0); PA(20:4(6E,8Z,11Z,14Z)+=O(5)/10:0); PA(20:4(6E,8Z,11Z,14Z)+=O(5)/12:0); PA(20:4(6E,8Z,11Z,14Z)+=O(5)/13:0); PA(20:4(6E,8Z,11Z,14Z)+=O(5)/14:0); PA(20:4(6E,8Z,11Z,14Z)+=O(5)/14:1(9Z)); PA(20:4(6E,8Z,11Z,14Z)+=O(5)/15:0); PA(20:4(6E,8Z,11Z,14Z)+=O(5)/16:0); PA(20:4(6E,8Z,11Z,14Z)+=O(5)/16:1(9Z)); PA(20:4(6E,8Z,11Z,14Z)+=O(5)/17:0); PA(20:4(6E,8Z,11Z,14Z)+=O(5)/18:0); PA(20:4(6E,8Z,11Z,14Z)+=O(5)/18:1(11Z)); PA(20:4(6E,8Z,11Z,14Z)+=O(5)/18:1(9Z)); PA(20:4(6E,8Z,11Z,14Z)+=O(5)/18:2(9Z,11Z)); PA(20:4(6E,8Z,11Z,14Z)+=O(5)/18:2(9Z,12Z)); PA(20:4(6E,8Z,11Z,14Z)+=O(5)/18:3(6Z,9Z,12Z)); PA(20:4(6E,8Z,11Z,14Z)+=O(5)/18:3(9Z,12Z,15Z)); PA(20:4(6E,8Z,11Z,14Z)+=O(5)/18:4(6Z,9Z,12Z,15Z)); PA(20:4(6E,8Z,11Z,14Z)+=O(5)/19:0); PA(20:4(6E,8Z,11Z,14Z)+=O(5)/19:2(10Z,13Z)); PA(20:4(6E,8Z,11Z,14Z)+=O(5)/20:0); PA(20:4(6E,8Z,11Z,14Z)+=O(5)/20:1(11Z)); PA(20:4(6E,8Z,11Z,14Z)+=O(5)/20:2(11Z,14Z)); PA(20:4(6E,8Z,11Z,14Z)+=O(5)/20:3(5Z,8Z,11Z)); PA(20:4(6E,8Z,11Z,14Z)+=O(5)/20:3(8Z,11Z,14Z)); PA(20:4(6E,8Z,11Z,14Z)+=O(5)/20:4(5Z,8Z,11Z,14Z)); PA(20:4(6E,8Z,11Z,14Z)+=O(5)/20:4(8Z,11Z,14Z,17Z)); PA(20:4(6E,8Z,11Z,14Z)+=O(5)/20:5(5Z,8Z,11Z,14Z,17Z)); PA(20:4(6E,8Z,11Z,14Z)+=O(5)/21:0); PA(20:4(6E,8Z,11Z,14Z)+=O(5)/22:0); PA(20:4(6E,8Z,11Z,14Z)+=O(5)/22:1(13Z)); PA(20:4(6E,8Z,11Z,14Z)+=O(5)/22:2(13Z,16Z)); PA(20:4(6E,8Z,11Z,14Z)+=O(5)/22:4(7Z,10Z,13Z,16Z)); PA(20:4(6E,8Z,11Z,14Z)+=O(5)/22:5(4Z,7Z,10Z,13Z,16Z)); PA(20:4(6E,8Z,11Z,14Z)+=O(5)/22:5(7Z,10Z,13Z,16Z,19Z)); PA(20:4(6E,8Z,11Z,14Z)+=O(5)/22:6(4Z,7Z,10Z,13Z,16Z,19Z)); PA(20:4(6E,8Z,11Z,14Z)+=O(5)/24:0); PA(20:4(6E,8Z,11Z,14Z)+=O(5)/24:1(15Z)); PA(20:4(6E,8Z,11Z,14Z)+=O(5)/2:0); PA(20:4(6E,8Z,11Z,14Z)+=O(5)/8:0); PA(20:4(6E,8Z,11Z,14Z)+=O(5)/a-13:0); PA(20:4(6E,8Z,11Z,14Z)+=O(5)/a-15:0); PA(20:4(6E,8Z,11Z,14Z)+=O(5)/a-17:0); PA(20:4(6E,8Z,11Z,14Z)+=O(5)/a-21:0); PA(20:4(6E,8Z,11Z,14Z)+=O(5)/a-25:0); PA(20:4(6E,8Z,11Z,14Z)+=O(5)/i-12:0); PA(20:4(6E,8Z,11Z,14Z)+=O(5)/i-13:0); PA(20:4(6E,8Z,11Z,14Z)+=O(5)/i-14:0); PA(20:4(6E,8Z,11Z,14Z)+=O(5)/i-15:0); PA(20:4(6E,8Z,11Z,14Z)+=O(5)/i-16:0); PA(20:4(6E,8Z,11Z,14Z)+=O(5)/i-17:0); PA(20:4(6E,8Z,11Z,14Z)+=O(5)/i-18:0); PA(20:4(6E,8Z,11Z,14Z)+=O(5)/i-19:0); PA(20:4(6E,8Z,11Z,14Z)+=O(5)/i-20:0); PA(20:4(6E,8Z,11Z,14Z)+=O(5)/i-21:0); PA(20:4(6E,8Z,11Z,14Z)+=O(5)/i-22:0); PA(20:4(6E,8Z,11Z,14Z)+=O(5)/i-24:0); PA(20:4(6E,8Z,11Z,14Z)+=O(5)/P-16:0); PA(20:4(6E,8Z,11Z,14Z)-OH(5S)/10:0); PA(20:4(6E,8Z,11Z,14Z)-OH(5S)/12:0); PA(20:4(6E,8Z,11Z,14Z)-OH(5S)/13:0); PA(20:4(6E,8Z,11Z,14Z)-OH(5S)/14:0); PA(20:4(6E,8Z,11Z,14Z)-OH(5S)/14:1(9Z)); PA(20:4(6E,8Z,11Z,14Z)-OH(5S)/15:0); PA(20:4(6E,8Z,11Z,14Z)-OH(5S)/16:0); PA(20:4(6E,8Z,11Z,14Z)-OH(5S)/16:1(9Z)); PA(20:4(6E,8Z,11Z,14Z)-OH(5S)/17:0); PA(20:4(6E,8Z,11Z,14Z)-OH(5S)/18:0); PA(20:4(6E,8Z,11Z,14Z)-OH(5S)/18:1(11Z)); PA(20:4(6E,8Z,11Z,14Z)-OH(5S)/18:1(9Z)); PA(20:4(6E,8Z,11Z,14Z)-OH(5S)/18:2(9Z,11Z)); PA(20:4(6E,8Z,11Z,14Z)-OH(5S)/18:2(9Z,12Z)); PA(20:4(6E,8Z,11Z,14Z)-OH(5S)/18:3(6Z,9Z,12Z)); PA(20:4(6E,8Z,11Z,14Z)-OH(5S)/18:3(9Z,12Z,15Z)); PA(20:4(6E,8Z,11Z,14Z)-OH(5S)/18:4(6Z,9Z,12Z,15Z)); PA(20:4(6E,8Z,11Z,14Z)-OH(5S)/19:0); PA(20:4(6E,8Z,11Z,14Z)-OH(5S)/19:2(10Z,13Z)); PA(20:4(6E,8Z,11Z,14Z)-OH(5S)/20:0); PA(20:4(6E,8Z,11Z,14Z)-OH(5S)/20:1(11Z)); PA(20:4(6E,8Z,11Z,14Z)-OH(5S)/20:2(11Z,14Z)); PA(20:4(6E,8Z,11Z,14Z)-OH(5S)/20:3(5Z,8Z,11Z)); PA(20:4(6E,8Z,11Z,14Z)-OH(5S)/20:3(8Z,11Z,14Z)); PA(20:4(6E,8Z,11Z,14Z)-OH(5S)/20:4(5Z,8Z,11Z,14Z)); PA(20:4(6E,8Z,11Z,14Z)-OH(5S)/20:4(8Z,11Z,14Z,17Z)); PA(20:4(6E,8Z,11Z,14Z)-OH(5S)/20:5(5Z,8Z,11Z,14Z,17Z)); PA(20:4(6E,8Z,11Z,14Z)-OH(5S)/21:0); PA(20:4(6E,8Z,11Z,14Z)-OH(5S)/22:0); PA(20:4(6E,8Z,11Z,14Z)-OH(5S)/22:1(13Z)); PA(20:4(6E,8Z,11Z,14Z)-OH(5S)/22:2(13Z,16Z)); PA(20:4(6E,8Z,11Z,14Z)-OH(5S)/22:4(7Z,10Z,13Z,16Z)); PA(20:4(6E,8Z,11Z,14Z)-OH(5S)/22:5(4Z,7Z,10Z,13Z,16Z)); PA(20:4(6E,8Z,11Z,14Z)-OH(5S)/22:5(7Z,10Z,13Z,16Z,19Z)); PA(20:4(6E,8Z,11Z,14Z)-OH(5S)/22:6(4Z,7Z,10Z,13Z,16Z,19Z)); PA(20:4(6E,8Z,11Z,14Z)-OH(5S)/24:0); PA(20:4(6E,8Z,11Z,14Z)-OH(5S)/24:1(15Z)); PA(20:4(6E,8Z,11Z,14Z)-OH(5S)/2:0); PA(20:4(6E,8Z,11Z,14Z)-OH(5S)/8:0); PA(20:4(6E,8Z,11Z,14Z)-OH(5S)/a-13:0); PA(20:4(6E,8Z,11Z,14Z)-OH(5S)/a-15:0); PA(20:4(6E,8Z,11Z,14Z)-OH(5S)/a-17:0); PA(20:4(6E,8Z,11Z,14Z)-OH(5S)/a-21:0); PA(20:4(6E,8Z,11Z,14Z)-OH(5S)/a-25:0); PA(20:4(6E,8Z,11Z,14Z)-OH(5S)/i-12:0); PA(20:4(6E,8Z,11Z,14Z)-OH(5S)/i-13:0); PA(20:4(6E,8Z,11Z,14Z)-OH(5S)/i-14:0); PA(20:4(6E,8Z,11Z,14Z)-OH(5S)/i-15:0); PA(20:4(6E,8Z,11Z,14Z)-OH(5S)/i-16:0); PA(20:4(6E,8Z,11Z,14Z)-OH(5S)/i-17:0); PA(20:4(6E,8Z,11Z,14Z)-OH(5S)/i-18:0); PA(20:4(6E,8Z,11Z,14Z)-OH(5S)/i-19:0); PA(20:4(6E,8Z,11Z,14Z)-OH(5S)/i-20:0); PA(20:4(6E,8Z,11Z,14Z)-OH(5S)/i-21:0); PA(20:4(6E,8Z,11Z,14Z)-OH(5S)/i-22:0); PA(20:4(6E,8Z,11Z,14Z)-OH(5S)/i-24:0); PA(20:4(6E,8Z,11Z,14Z)-OH(5S)/P-16:0); PA(20:4(6Z,8E,10E,14Z)-2OH(5S,12R)/10:0); PA(20:4(6Z,8E,10E,14Z)-2OH(5S,12R)/12:0); PA(20:4(6Z,8E,10E,14Z)-2OH(5S,12R)/13:0); PA(20:4(6Z,8E,10E,14Z)-2OH(5S,12R)/14:0); PA(20:4(6Z,8E,10E,14Z)-2OH(5S,12R)/14:1(9Z)); PA(20:4(6Z,8E,10E,14Z)-2OH(5S,12R)/15:0); PA(20:4(6Z,8E,10E,14Z)-2OH(5S,12R)/16:0); PA(20:4(6Z,8E,10E,14Z)-2OH(5S,12R)/16:1(9Z)); PA(20:4(6Z,8E,10E,14Z)-2OH(5S,12R)/17:0); PA(20:4(6Z,8E,10E,14Z)-2OH(5S,12R)/18:0); PA(20:4(6Z,8E,10E,14Z)-2OH(5S,12R)/18:1(11Z)); PA(20:4(6Z,8E,10E,14Z)-2OH(5S,12R)/18:1(9Z)); PA(20:4(6Z,8E,10E,14Z)-2OH(5S,12R)/18:2(9Z,11Z)); PA(20:4(6Z,8E,10E,14Z)-2OH(5S,12R)/18:2(9Z,12Z)); PA(20:4(6Z,8E,10E,14Z)-2OH(5S,12R)/18:3(6Z,9Z,12Z)); PA(20:4(6Z,8E,10E,14Z)-2OH(5S,12R)/18:3(9Z,12Z,15Z)); PA(20:4(6Z,8E,10E,14Z)-2OH(5S,12R)/18:4(6Z,9Z,12Z,15Z)); PA(20:4(6Z,8E,10E,14Z)-2OH(5S,12R)/19:0); PA(20:4(6Z,8E,10E,14Z)-2OH(5S,12R)/19:2(10Z,13Z)); PA(20:4(6Z,8E,10E,14Z)-2OH(5S,12R)/20:0); PA(20:4(6Z,8E,10E,14Z)-2OH(5S,12R)/20:1(11Z)); PA(20:4(6Z,8E,10E,14Z)-2OH(5S,12R)/20:2(11Z,14Z)); PA(20:4(6Z,8E,10E,14Z)-2OH(5S,12R)/20:3(5Z,8Z,11Z)); PA(20:4(6Z,8E,10E,14Z)-2OH(5S,12R)/20:3(8Z,11Z,14Z)); PA(20:4(6Z,8E,10E,14Z)-2OH(5S,12R)/20:4(5Z,8Z,11Z,14Z)); PA(20:4(6Z,8E,10E,14Z)-2OH(5S,12R)/20:4(8Z,11Z,14Z,17Z)); PA(20:4(6Z,8E,10E,14Z)-2OH(5S,12R)/20:5(5Z,8Z,11Z,14Z,17Z)); PA(20:4(6Z,8E,10E,14Z)-2OH(5S,12R)/21:0); PA(20:4(6Z,8E,10E,14Z)-2OH(5S,12R)/22:0); PA(20:4(6Z,8E,10E,14Z)-2OH(5S,12R)/22:1(13Z)); PA(20:4(6Z,8E,10E,14Z)-2OH(5S,12R)/22:2(13Z,16Z)); PA(20:4(6Z,8E,10E,14Z)-2OH(5S,12R)/22:4(7Z,10Z,13Z,16Z)); PA(20:4(6Z,8E,10E,14Z)-2OH(5S,12R)/22:5(4Z,7Z,10Z,13Z,16Z)); PA(20:4(6Z,8E,10E,14Z)-2OH(5S,12R)/22:5(7Z,10Z,13Z,16Z,19Z)); PA(20:4(6Z,8E,10E,14Z)-2OH(5S,12R)/22:6(4Z,7Z,10Z,13Z,16Z,19Z)); PA(20:4(6Z,8E,10E,14Z)-2OH(5S,12R)/24:0); PA(20:4(6Z,8E,10E,14Z)-2OH(5S,12R)/24:1(15Z)); PA(20:4(6Z,8E,10E,14Z)-2OH(5S,12R)/2:0); PA(20:4(6Z,8E,10E,14Z)-2OH(5S,12R)/8:0); PA(20:4(6Z,8E,10E,14Z)-2OH(5S,12R)/a-13:0); PA(20:4(6Z,8E,10E,14Z)-2OH(5S,12R)/a-15:0); PA(20:4(6Z,8E,10E,14Z)-2OH(5S,12R)/a-17:0); PA(20:4(6Z,8E,10E,14Z)-2OH(5S,12R)/a-21:0); PA(20:4(6Z,8E,10E,14Z)-2OH(5S,12R)/a-25:0); PA(20:4(6Z,8E,10E,14Z)-2OH(5S,12R)/i-12:0); PA(20:4(6Z,8E,10E,14Z)-2OH(5S,12R)/i-13:0); PA(20:4(6Z,8E,10E,14Z)-2OH(5S,12R)/i-14:0); PA(20:4(6Z,8E,10E,14Z)-2OH(5S,12R)/i-15:0); PA(20:4(6Z,8E,10E,14Z)-2OH(5S,12R)/i-16:0); PA(20:4(6Z,8E,10E,14Z)-2OH(5S,12R)/i-17:0); PA(20:4(6Z,8E,10E,14Z)-2OH(5S,12R)/i-18:0); PA(20:4(6Z,8E,10E,14Z)-2OH(5S,12R)/i-19:0); PA(20:4(6Z,8E,10E,14Z)-2OH(5S,12R)/i-20:0); PA(20:4(6Z,8E,10E,14Z)-2OH(5S,12R)/i-21:0); PA(20:4(6Z,8E,10E,14Z)-2OH(5S,12R)/i-22:0); PA(20:4(6Z,8E,10E,14Z)-2OH(5S,12R)/i-24:0); PA(20:4(6Z,8E,10E,14Z)-2OH(5S,12R)/P-16:0); PA(20:4(7E,9E,11Z,13E)-3OH(5S,6R,15S)/10:0); PA(20:4(7E,9E,11Z,13E)-3OH(5S,6R,15S)/12:0); PA(20:4(7E,9E,11Z,13E)-3OH(5S,6R,15S)/13:0); PA(20:4(7E,9E,11Z,13E)-3OH(5S,6R,15S)/14:0); PA(20:4(7E,9E,11Z,13E)-3OH(5S,6R,15S)/14:1(9Z)); PA(20:4(7E,9E,11Z,13E)-3OH(5S,6R,15S)/15:0); PA(20:4(7E,9E,11Z,13E)-3OH(5S,6R,15S)/16:0); PA(20:4(7E,9E,11Z,13E)-3OH(5S,6R,15S)/16:1(9Z)); PA(20:4(7E,9E,11Z,13E)-3OH(5S,6R,15S)/17:0); PA(20:4(7E,9E,11Z,13E)-3OH(5S,6R,15S)/18:0); PA(20:4(7E,9E,11Z,13E)-3OH(5S,6R,15S)/18:1(11Z)); PA(20:4(7E,9E,11Z,13E)-3OH(5S,6R,15S)/18:1(9Z)); PA(20:4(7E,9E,11Z,13E)-3OH(5S,6R,15S)/18:2(9Z,11Z)); PA(20:4(7E,9E,11Z,13E)-3OH(5S,6R,15S)/18:2(9Z,12Z)); PA(20:4(7E,9E,11Z,13E)-3OH(5S,6R,15S)/18:3(6Z,9Z,12Z)); PA(20:4(7E,9E,11Z,13E)-3OH(5S,6R,15S)/18:3(9Z,12Z,15Z)); PA(20:4(7E,9E,11Z,13E)-3OH(5S,6R,15S)/18:4(6Z,9Z,12Z,15Z)); PA(20:4(7E,9E,11Z,13E)-3OH(5S,6R,15S)/19:0); PA(20:4(7E,9E,11Z,13E)-3OH(5S,6R,15S)/19:2(10Z,13Z)); PA(20:4(7E,9E,11Z,13E)-3OH(5S,6R,15S)/20:0); PA(20:4(7E,9E,11Z,13E)-3OH(5S,6R,15S)/20:1(11Z)); PA(20:4(7E,9E,11Z,13E)-3OH(5S,6R,15S)/20:2(11Z,14Z)); PA(20:4(7E,9E,11Z,13E)-3OH(5S,6R,15S)/20:3(5Z,8Z,11Z)); PA(20:4(7E,9E,11Z,13E)-3OH(5S,6R,15S)/20:3(8Z,11Z,14Z)); PA(20:4(7E,9E,11Z,13E)-3OH(5S,6R,15S)/20:4(5Z,8Z,11Z,14Z)); PA(20:4(7E,9E,11Z,13E)-3OH(5S,6R,15S)/20:4(8Z,11Z,14Z,17Z)); PA(20:4(7E,9E,11Z,13E)-3OH(5S,6R,15S)/20:5(5Z,8Z,11Z,14Z,17Z)); PA(20:4(7E,9E,11Z,13E)-3OH(5S,6R,15S)/21:0); PA(20:4(7E,9E,11Z,13E)-3OH(5S,6R,15S)/22:0); PA(20:4(7E,9E,11Z,13E)-3OH(5S,6R,15S)/22:1(13Z)); PA(20:4(7E,9E,11Z,13E)-3OH(5S,6R,15S)/22:2(13Z,16Z)); PA(20:4(7E,9E,11Z,13E)-3OH(5S,6R,15S)/22:4(7Z,10Z,13Z,16Z)); PA(20:4(7E,9E,11Z,13E)-3OH(5S,6R,15S)/22:5(4Z,7Z,10Z,13Z,16Z)); PA(20:4(7E,9E,11Z,13E)-3OH(5S,6R,15S)/22:5(7Z,10Z,13Z,16Z,19Z)); PA(20:4(7E,9E,11Z,13E)-3OH(5S,6R,15S)/22:6(4Z,7Z,10Z,13Z,16Z,19Z)); PA(20:4(7E,9E,11Z,13E)-3OH(5S,6R,15S)/24:0); PA(20:4(7E,9E,11Z,13E)-3OH(5S,6R,15S)/24:1(15Z)); PA(20:4(7E,9E,11Z,13E)-3OH(5S,6R,15S)/2:0); PA(20:4(7E,9E,11Z,13E)-3OH(5S,6R,15S)/8:0); PA(20:4(7E,9E,11Z,13E)-3OH(5S,6R,15S)/a-13:0); PA(20:4(7E,9E,11Z,13E)-3OH(5S,6R,15S)/a-15:0); PA(20:4(7E,9E,11Z,13E)-3OH(5S,6R,15S)/a-17:0); PA(20:4(7E,9E,11Z,13E)-3OH(5S,6R,15S)/a-21:0); PA(20:4(7E,9E,11Z,13E)-3OH(5S,6R,15S)/a-25:0); PA(20:4(7E,9E,11Z,13E)-3OH(5S,6R,15S)/i-12:0); PA(20:4(7E,9E,11Z,13E)-3OH(5S,6R,15S)/i-13:0); PA(20:4(7E,9E,11Z,13E)-3OH(5S,6R,15S)/i-14:0); PA(20:4(7E,9E,11Z,13E)-3OH(5S,6R,15S)/i-15:0); PA(20:4(7E,9E,11Z,13E)-3OH(5S,6R,15S)/i-16:0); PA(20:4(7E,9E,11Z,13E)-3OH(5S,6R,15S)/i-17:0); PA(20:4(7E,9E,11Z,13E)-3OH(5S,6R,15S)/i-18:0); PA(20:4(7E,9E,11Z,13E)-3OH(5S,6R,15S)/i-19:0); PA(20:4(7E,9E,11Z,13E)-3OH(5S,6R,15S)/i-20:0); PA(20:4(7E,9E,11Z,13E)-3OH(5S,6R,15S)/i-21:0); PA(20:4(7E,9E,11Z,13E)-3OH(5S,6R,15S)/i-22:0); PA(20:4(7E,9E,11Z,13E)-3OH(5S,6R,15S)/i-24:0); PA(20:4(7E,9E,11Z,13E)-3OH(5S,6R,15S)/P-16:0); PA(20:4(8Z,11Z,14Z,17Z)-2OH(5S,6R)/10:0); PA(20:4(8Z,11Z,14Z,17Z)-2OH(5S,6R)/12:0); PA(20:4(8Z,11Z,14Z,17Z)-2OH(5S,6R)/13:0); PA(20:4(8Z,11Z,14Z,17Z)-2OH(5S,6R)/14:0); PA(20:4(8Z,11Z,14Z,17Z)-2OH(5S,6R)/14:1(9Z)); PA(20:4(8Z,11Z,14Z,17Z)-2OH(5S,6R)/15:0); PA(20:4(8Z,11Z,14Z,17Z)-2OH(5S,6R)/16:0); PA(20:4(8Z,11Z,14Z,17Z)-2OH(5S,6R)/16:1(9Z)); PA(20:4(8Z,11Z,14Z,17Z)-2OH(5S,6R)/17:0); PA(20:4(8Z,11Z,14Z,17Z)-2OH(5S,6R)/18:0); PA(20:4(8Z,11Z,14Z,17Z)-2OH(5S,6R)/18:1(11Z)); PA(20:4(8Z,11Z,14Z,17Z)-2OH(5S,6R)/18:1(9Z)); PA(20:4(8Z,11Z,14Z,17Z)-2OH(5S,6R)/18:2(9Z,11Z)); PA(20:4(8Z,11Z,14Z,17Z)-2OH(5S,6R)/18:2(9Z,12Z)); PA(20:4(8Z,11Z,14Z,17Z)-2OH(5S,6R)/18:3(6Z,9Z,12Z)); PA(20:4(8Z,11Z,14Z,17Z)-2OH(5S,6R)/18:3(9Z,12Z,15Z)); PA(20:4(8Z,11Z,14Z,17Z)-2OH(5S,6R)/18:4(6Z,9Z,12Z,15Z)); PA(20:4(8Z,11Z,14Z,17Z)-2OH(5S,6R)/19:0); PA(20:4(8Z,11Z,14Z,17Z)-2OH(5S,6R)/19:2(10Z,13Z)); PA(20:4(8Z,11Z,14Z,17Z)-2OH(5S,6R)/20:0); PA(20:4(8Z,11Z,14Z,17Z)-2OH(5S,6R)/20:1(11Z)); PA(20:4(8Z,11Z,14Z,17Z)-2OH(5S,6R)/20:2(11Z,14Z)); PA(20:4(8Z,11Z,14Z,17Z)-2OH(5S,6R)/20:3(5Z,8Z,11Z)); PA(20:4(8Z,11Z,14Z,17Z)-2OH(5S,6R)/20:3(8Z,11Z,14Z)); PA(20:4(8Z,11Z,14Z,17Z)-2OH(5S,6R)/20:4(5Z,8Z,11Z,14Z)); PA(20:4(8Z,11Z,14Z,17Z)-2OH(5S,6R)/20:4(8Z,11Z,14Z,17Z)); PA(20:4(8Z,11Z,14Z,17Z)-2OH(5S,6R)/20:5(5Z,8Z,11Z,14Z,17Z)); PA(20:4(8Z,11Z,14Z,17Z)-2OH(5S,6R)/21:0); PA(20:4(8Z,11Z,14Z,17Z)-2OH(5S,6R)/22:0); PA(20:4(8Z,11Z,14Z,17Z)-2OH(5S,6R)/22:1(13Z)); PA(20:4(8Z,11Z,14Z,17Z)-2OH(5S,6R)/22:2(13Z,16Z)); PA(20:4(8Z,11Z,14Z,17Z)-2OH(5S,6R)/22:4(7Z,10Z,13Z,16Z)); PA(20:4(8Z,11Z,14Z,17Z)-2OH(5S,6R)/22:5(4Z,7Z,10Z,13Z,16Z)); PA(20:4(8Z,11Z,14Z,17Z)-2OH(5S,6R)/22:5(7Z,10Z,13Z,16Z,19Z)); PA(20:4(8Z,11Z,14Z,17Z)-2OH(5S,6R)/22:6(4Z,7Z,10Z,13Z,16Z,19Z)); PA(20:4(8Z,11Z,14Z,17Z)-2OH(5S,6R)/24:0); PA(20:4(8Z,11Z,14Z,17Z)-2OH(5S,6R)/24:1(15Z)); PA(20:4(8Z,11Z,14Z,17Z)-2OH(5S,6R)/2:0); PA(20:4(8Z,11Z,14Z,17Z)-2OH(5S,6R)/8:0); PA(20:4(8Z,11Z,14Z,17Z)-2OH(5S,6R)/a-13:0); PA(20:4(8Z,11Z,14Z,17Z)-2OH(5S,6R)/a-15:0); PA(20:4(8Z,11Z,14Z,17Z)-2OH(5S,6R)/a-17:0); PA(20:4(8Z,11Z,14Z,17Z)-2OH(5S,6R)/a-21:0); PA(20:4(8Z,11Z,14Z,17Z)-2OH(5S,6R)/a-25:0); PA(20:4(8Z,11Z,14Z,17Z)-2OH(5S,6R)/i-12:0); PA(20:4(8Z,11Z,14Z,17Z)-2OH(5S,6R)/i-13:0); PA(20:4(8Z,11Z,14Z,17Z)-2OH(5S,6R)/i-14:0); PA(20:4(8Z,11Z,14Z,17Z)-2OH(5S,6R)/i-15:0); PA(20:4(8Z,11Z,14Z,17Z)-2OH(5S,6R)/i-16:0); PA(20:4(8Z,11Z,14Z,17Z)-2OH(5S,6R)/i-17:0); PA(20:4(8Z,11Z,14Z,17Z)-2OH(5S,6R)/i-18:0); PA(20:4(8Z,11Z,14Z,17Z)-2OH(5S,6R)/i-19:0); PA(20:4(8Z,11Z,14Z,17Z)-2OH(5S,6R)/i-20:0); PA(20:4(8Z,11Z,14Z,17Z)-2OH(5S,6R)/i-21:0); PA(20:4(8Z,11Z,14Z,17Z)-2OH(5S,6R)/i-22:0); PA(20:4(8Z,11Z,14Z,17Z)-2OH(5S,6R)/i-24:0); PA(20:4(8Z,11Z,14Z,17Z)-2OH(5S,6R)/P-16:0); PA(20:4(8Z,11Z,14Z,17Z)/14:0); PA(20:4(8Z,11Z,14Z,17Z)/14:1(9Z)); PA(20:4(8Z,11Z,14Z,17Z)/15:0); PA(20:4(8Z,11Z,14Z,17Z)/16:0); PA(20:4(8Z,11Z,14Z,17Z)/16:1(9Z)); PA(20:4(8Z,11Z,14Z,17Z)/18:0); PA(20:4(8Z,11Z,14Z,17Z)/18:1(11Z)); PA(20:4(8Z,11Z,14Z,17Z)/18:1(12Z)-2OH(9,10)); PA(20:4(8Z,11Z,14Z,17Z)/18:1(12Z)-O(9S,10R)); PA(20:4(8Z,11Z,14Z,17Z)/18:1(9Z)); PA(20:4(8Z,11Z,14Z,17Z)/18:1(9Z)-O(12,13)); PA(20:4(8Z,11Z,14Z,17Z)/18:2(10E,12Z)+=O(9)); PA(20:4(8Z,11Z,14Z,17Z)/18:2(9Z,11E)+=O(13)); PA(20:4(8Z,11Z,14Z,17Z)/18:2(9Z,12Z)); PA(20:4(8Z,11Z,14Z,17Z)/18:3(10,12,15)-OH(9)); PA(20:4(8Z,11Z,14Z,17Z)/18:3(6Z,9Z,12Z)); PA(20:4(8Z,11Z,14Z,17Z)/18:3(9,11,15)-OH(13)); PA(20:4(8Z,11Z,14Z,17Z)/18:3(9Z,12Z,15Z)); PA(20:4(8Z,11Z,14Z,17Z)/18:4(6Z,9Z,12Z,15Z)); PA(20:4(8Z,11Z,14Z,17Z)/20:0); PA(20:4(8Z,11Z,14Z,17Z)/20:1(11Z)); PA(20:4(8Z,11Z,14Z,17Z)/20:2(11Z,14Z)); PA(20:4(8Z,11Z,14Z,17Z)/20:3(5Z,11Z,14Z)-O(8,9)); PA(20:4(8Z,11Z,14Z,17Z)/20:3(5Z,8Z,11Z)); PA(20:4(8Z,11Z,14Z,17Z)/20:3(5Z,8Z,11Z)-O(14R,15S)); PA(20:4(8Z,11Z,14Z,17Z)/20:3(5Z,8Z,14Z)-O(11S,12R)); PA(20:4(8Z,11Z,14Z,17Z)/20:3(6,8,11)-OH(5)); PA(20:4(8Z,11Z,14Z,17Z)/20:3(8Z,11Z,14Z)); PA(20:4(8Z,11Z,14Z,17Z)/20:3(8Z,11Z,14Z)-2OH(5,6)); PA(20:4(8Z,11Z,14Z,17Z)/20:3(8Z,11Z,14Z)-O(5,6)); PA(20:4(8Z,11Z,14Z,17Z)/20:4(5E,8Z,12Z,14Z)-OH(11R)); PA(20:4(8Z,11Z,14Z,17Z)/20:4(5Z,7E,11Z,14Z)-OH(9)); PA(20:4(8Z,11Z,14Z,17Z)/20:4(5Z,8Z,10E,14Z)-OH(12S)); PA(20:4(8Z,11Z,14Z,17Z)/20:4(5Z,8Z,11Z,13E)+=O(15)); PA(20:4(8Z,11Z,14Z,17Z)/20:4(5Z,8Z,11Z,13E)-OH(15S)); PA(20:4(8Z,11Z,14Z,17Z)/20:4(5Z,8Z,11Z,14Z)); PA(20:4(8Z,11Z,14Z,17Z)/20:4(5Z,8Z,11Z,14Z)-OH(16R)); PA(20:4(8Z,11Z,14Z,17Z)/20:4(5Z,8Z,11Z,14Z)-OH(17)); PA(20:4(8Z,11Z,14Z,17Z)/20:4(5Z,8Z,11Z,14Z)-OH(18R)); PA(20:4(8Z,11Z,14Z,17Z)/20:4(5Z,8Z,11Z,14Z)-OH(19S)); PA(20:4(8Z,11Z,14Z,17Z)/20:4(5Z,8Z,11Z,14Z)-OH(20)); PA(20:4(8Z,11Z,14Z,17Z)/20:4(6E,8Z,11Z,13E)-2OH(5S,15S)); PA(20:4(8Z,11Z,14Z,17Z)/20:4(6E,8Z,11Z,14Z)+=O(5)); PA(20:4(8Z,11Z,14Z,17Z)/20:4(6E,8Z,11Z,14Z)-OH(5S)); PA(20:4(8Z,11Z,14Z,17Z)/20:4(6Z,8E,10E,14Z)-2OH(5S,12R)); PA(20:4(8Z,11Z,14Z,17Z)/20:4(7E,9E,11Z,13E)-3OH(5S,6R,15S)); PA(20:4(8Z,11Z,14Z,17Z)/20:4(8Z,11Z,14Z,17Z)); PA(20:4(8Z,11Z,14Z,17Z)/20:4(8Z,11Z,14Z,17Z)-2OH(5S,6R)); PA(20:4(8Z,11Z,14Z,17Z)/20:5(5Z,8Z,10E,14Z,17Z)-OH(12)); PA(20:4(8Z,11Z,14Z,17Z)/20:5(5Z,8Z,11Z,14Z,16E)-OH(18)); PA(20:4(8Z,11Z,14Z,17Z)/20:5(5Z,8Z,11Z,14Z,16E)-OH(18R)); PA(20:4(8Z,11Z,14Z,17Z)/20:5(5Z,8Z,11Z,14Z,17Z)); PA(20:4(8Z,11Z,14Z,17Z)/20:5(6E,8Z,11Z,14Z,17Z)-OH(5)); PA(20:4(8Z,11Z,14Z,17Z)/20:5(7Z,9Z,11E,13E,17Z)-3OH(5,6,15)); PA(20:4(8Z,11Z,14Z,17Z)/22:0); PA(20:4(8Z,11Z,14Z,17Z)/22:1(13Z)); PA(20:4(8Z,11Z,14Z,17Z)/22:2(13Z,16Z)); PA(20:4(8Z,11Z,14Z,17Z)/22:4(7Z,10Z,13Z,16Z)); PA(20:4(8Z,11Z,14Z,17Z)/22:5(4Z,7Z,10Z,13Z,16Z)); PA(20:4(8Z,11Z,14Z,17Z)/22:5(4Z,7Z,10Z,13Z,19Z)-O(16,17)); PA(20:4(8Z,11Z,14Z,17Z)/22:5(7Z,10Z,13Z,16Z,19Z)); PA(20:4(8Z,11Z,14Z,17Z)/22:6(4Z,7Z,10Z,12E,16Z,19Z)-OH(14)); PA(20:4(8Z,11Z,14Z,17Z)/22:6(4Z,7Z,10Z,13E,15E,19Z)-OH(17)); PA(20:4(8Z,11Z,14Z,17Z)/22:6(4Z,7Z,10Z,13Z,16Z,19Z)); PA(20:4(8Z,11Z,14Z,17Z)/22:6(4Z,7Z,11E,13Z,15E,19Z)-2OH(10S,17)); PA(20:4(8Z,11Z,14Z,17Z)/22:6(4Z,8Z,10Z,13Z,16Z,19Z)-OH(7)); PA(20:4(8Z,11Z,14Z,17Z)/22:6(5Z,7Z,10Z,13Z,16Z,19Z)-OH(4)); PA(20:4(8Z,11Z,14Z,17Z)/22:6(5Z,8E,10Z,13Z,15E,19Z)-2OH(7S, 17S)); PA(20:4(8Z,11Z,14Z,17Z)/24:0); PA(20:4(8Z,11Z,14Z,17Z)/24:1(15Z)); PA(20:4(8Z,11Z,14Z,17Z)/5-iso PGF2VI); PA(20:4(8Z,11Z,14Z,17Z)/6 keto-PGF1alpha); PA(20:4(8Z,11Z,14Z,17Z)/LTE4); PA(20:4(8Z,11Z,14Z,17Z)/PGD1); PA(20:4(8Z,11Z,14Z,17Z)/PGD2); PA(20:4(8Z,11Z,14Z,17Z)/PGE1); PA(20:4(8Z,11Z,14Z,17Z)/PGE2); PA(20:4(8Z,11Z,14Z,17Z)/PGF1alpha); PA(20:4(8Z,11Z,14Z,17Z)/PGF2alpha); PA(20:4(8Z,11Z,14Z,17Z)/PGJ2); PA(20:4(8Z,11Z,14Z,17Z)/TXB2); PA(20:5(5Z,8Z,10E,14Z,17Z)-OH(12)/10:0); PA(20:5(5Z,8Z,10E,14Z,17Z)-OH(12)/12:0); PA(20:5(5Z,8Z,10E,14Z,17Z)-OH(12)/13:0); PA(20:5(5Z,8Z,10E,14Z,17Z)-OH(12)/14:0); PA(20:5(5Z,8Z,10E,14Z,17Z)-OH(12)/14:1(9Z)); PA(20:5(5Z,8Z,10E,14Z,17Z)-OH(12)/15:0); PA(20:5(5Z,8Z,10E,14Z,17Z)-OH(12)/16:0); PA(20:5(5Z,8Z,10E,14Z,17Z)-OH(12)/16:1(9Z)); PA(20:5(5Z,8Z,10E,14Z,17Z)-OH(12)/17:0); PA(20:5(5Z,8Z,10E,14Z,17Z)-OH(12)/18:0); PA(20:5(5Z,8Z,10E,14Z,17Z)-OH(12)/18:1(11Z)); PA(20:5(5Z,8Z,10E,14Z,17Z)-OH(12)/18:1(9Z)); PA(20:5(5Z,8Z,10E,14Z,17Z)-OH(12)/18:2(9Z,11Z)); PA(20:5(5Z,8Z,10E,14Z,17Z)-OH(12)/18:2(9Z,12Z)); PA(20:5(5Z,8Z,10E,14Z,17Z)-OH(12)/18:3(6Z,9Z,12Z)); PA(20:5(5Z,8Z,10E,14Z,17Z)-OH(12)/18:3(9Z,12Z,15Z)); PA(20:5(5Z,8Z,10E,14Z,17Z)-OH(12)/18:4(6Z,9Z,12Z,15Z)); PA(20:5(5Z,8Z,10E,14Z,17Z)-OH(12)/19:0); PA(20:5(5Z,8Z,10E,14Z,17Z)-OH(12)/19:2(10Z,13Z)); PA(20:5(5Z,8Z,10E,14Z,17Z)-OH(12)/20:0); PA(20:5(5Z,8Z,10E,14Z,17Z)-OH(12)/20:1(11Z)); PA(20:5(5Z,8Z,10E,14Z,17Z)-OH(12)/20:2(11Z,14Z)); PA(20:5(5Z,8Z,10E,14Z,17Z)-OH(12)/20:3(5Z,8Z,11Z)); PA(20:5(5Z,8Z,10E,14Z,17Z)-OH(12)/20:3(8Z,11Z,14Z)); PA(20:5(5Z,8Z,10E,14Z,17Z)-OH(12)/20:4(5Z,8Z,11Z,14Z)); PA(20:5(5Z,8Z,10E,14Z,17Z)-OH(12)/20:4(8Z,11Z,14Z,17Z)); PA(20:5(5Z,8Z,10E,14Z,17Z)-OH(12)/20:5(5Z,8Z,11Z,14Z,17Z)); PA(20:5(5Z,8Z,10E,14Z,17Z)-OH(12)/21:0); PA(20:5(5Z,8Z,10E,14Z,17Z)-OH(12)/22:0); PA(20:5(5Z,8Z,10E,14Z,17Z)-OH(12)/22:1(13Z)); PA(20:5(5Z,8Z,10E,14Z,17Z)-OH(12)/22:2(13Z,16Z)); PA(20:5(5Z,8Z,10E,14Z,17Z)-OH(12)/22:4(7Z,10Z,13Z,16Z)); PA(20:5(5Z,8Z,10E,14Z,17Z)-OH(12)/22:5(4Z,7Z,10Z,13Z,16Z)); PA(20:5(5Z,8Z,10E,14Z,17Z)-OH(12)/22:5(7Z,10Z,13Z,16Z,19Z)); PA(20:5(5Z,8Z,10E,14Z,17Z)-OH(12)/22:6(4Z,7Z,10Z,13Z,16Z,19Z)); PA(20:5(5Z,8Z,10E,14Z,17Z)-OH(12)/24:0); PA(20:5(5Z,8Z,10E,14Z,17Z)-OH(12)/24:1(15Z)); PA(20:5(5Z,8Z,10E,14Z,17Z)-OH(12)/2:0); PA(20:5(5Z,8Z,10E,14Z,17Z)-OH(12)/8:0); PA(20:5(5Z,8Z,10E,14Z,17Z)-OH(12)/a-13:0); PA(20:5(5Z,8Z,10E,14Z,17Z)-OH(12)/a-15:0); PA(20:5(5Z,8Z,10E,14Z,17Z)-OH(12)/a-17:0); PA(20:5(5Z,8Z,10E,14Z,17Z)-OH(12)/a-21:0); PA(20:5(5Z,8Z,10E,14Z,17Z)-OH(12)/a-25:0); PA(20:5(5Z,8Z,10E,14Z,17Z)-OH(12)/i-12:0); PA(20:5(5Z,8Z,10E,14Z,17Z)-OH(12)/i-13:0); PA(20:5(5Z,8Z,10E,14Z,17Z)-OH(12)/i-14:0); PA(20:5(5Z,8Z,10E,14Z,17Z)-OH(12)/i-15:0); PA(20:5(5Z,8Z,10E,14Z,17Z)-OH(12)/i-16:0); PA(20:5(5Z,8Z,10E,14Z,17Z)-OH(12)/i-17:0); PA(20:5(5Z,8Z,10E,14Z,17Z)-OH(12)/i-18:0); PA(20:5(5Z,8Z,10E,14Z,17Z)-OH(12)/i-19:0); PA(20:5(5Z,8Z,10E,14Z,17Z)-OH(12)/i-20:0); PA(20:5(5Z,8Z,10E,14Z,17Z)-OH(12)/i-21:0); PA(20:5(5Z,8Z,10E,14Z,17Z)-OH(12)/i-22:0); PA(20:5(5Z,8Z,10E,14Z,17Z)-OH(12)/i-24:0); PA(20:5(5Z,8Z,10E,14Z,17Z)-OH(12)/P-16:0); PA(20:5(5Z,8Z,11Z,14Z,16E)-OH(18)/10:0); PA(20:5(5Z,8Z,11Z,14Z,16E)-OH(18)/12:0); PA(20:5(5Z,8Z,11Z,14Z,16E)-OH(18)/13:0)